Pathway: Biosynthesis of unsaturated fatty acids - Burkholderia sp. PAMC 26561
KEGG pathway bum01040
Organism: Burkholderia sp. PAMC 26561 (Prokaryotes > Bacteria > Betaproteobacteria > Burkholderia)
Genes are placed on KEGG's reference pathway by orthology. The organism may not use every step.
Class: Metabolism > Lipid metabolism

## Reactions
Palmitoyl-CoA => Hexadecanoic acid. Palmitoyl-CoA + H2O <=> CoA + Hexadecanoic acid (R01274, EC 3.1.2.2, 3.1.2.-). Catalysed by acyl-CoA thioesterase I: AXG89_13095; acyl-CoA thioesterase: AXG89_07970.
Stearoyl-CoA => Oleoyl-CoA. Stearoyl-CoA + 2 Ferrocytochrome b5 + Oxygen + 2 H+ <=> Oleoyl-CoA + 2 Ferricytochrome b5 + 2 H2O (R02222, EC 1.14.19.1). Catalysed by stearoyl-CoA desaturase (Delta-9 desaturase): AXG89_09355.
Palmitoyl-CoA => Palmitoleoyl-CoA. Palmitoyl-CoA + 2 Ferrocytochrome b5 + Oxygen + 2 H+ <=> Palmitoleoyl-CoA + 2 Ferricytochrome b5 + 2 H2O (R12173, EC 1.14.19.1). Catalysed by stearoyl-CoA desaturase (Delta-9 desaturase): AXG89_09355.
